One subsystem of model_Lplantarum_diamond_fast_sampler (BioSystemsUM/merlinv4_paper), a genome-scale metabolic model of Lactiplantibacillus plantarum WCFS1: 4 reactions and 1 gene.

reaction | equation | compartment | EC | gene rule | PMID
2,4,5-Trichloro-2,5-cyclohexadiene-1-ol <=> 2,5-Dichlorophenol + Hydrochloric acid | 2,4,5-Trichloro-2,5-cyclohexadiene-1-ol <-> 2,5-Dichlorophenol + Hydrochloric acid | inside | - | - | -
Chloroacetic acid + H2O <=> Glycolate + Hydrochloric acid | H2O + Chloroacetic acid <-> Glycolate + Hydrochloric acid | inside | 3.8.1.3, 3.8.1.2 | lp_2835 | -
2-Chloro-2,5-dihydro-5-oxofuran-2-acetate <=> cis-4-Carboxymethylenebut-2-en-4-olide + Hydrochloric acid | 2-Chloro-2,5-dihydro-5-oxofuran-2-acetate <-> cis-4-Carboxymethylenebut-2-en-4-olide + Hydrochloric acid | inside | - | - | -
1,2,4-Trichlorobenzene + Hydrochloric acid <=> 1,3,4,6-Tetrachloro-1,4-cyclohexadiene | Hydrochloric acid + 1,2,4-Trichlorobenzene <-> 1,3,4,6-Tetrachloro-1,4-cyclohexadiene | inside | - | - | -

Subsystem: Chlorocyclohexane and chlorobenzene degradation